Aminoacyl-tRNA biosynthesis in Rickettsia rickettsii str. Hlp#2
Subsystem of Path2Models BMID000000141753, a genome-scale metabolic model of Rickettsia rickettsii str. Hlp#2. It holds 22 reactions and 25 genes.
The model assigns no subsystems; reactions are grouped by the KEGG pathway of their KEGG reaction, so a group may be only a fragment of its pathway. Arrows are two-way because the pipeline did not curate directions.

- (6S)-5,6,7,8-tetrahydrofolate + N-formylmethionyl-tRNA(fMet) <-> 10-formyltetrahydrofolate(2-) + Met-tRNA(Met) in the intracellular. 10-Formyltetrahydrofolate:L-methionyl-tRNA N-formyltransferase (EC 2.1.2.9), encoded by RPK_01540.
- H(+) + diphosphate(3-) + AMP + Met-tRNA(Met) <-> ATP + L-methionine zwitterion + tRNA(Met) in the intracellular. L-Methionine:tRNAMet ligase (AMP-forming) (EC 6.1.1.10), encoded by RPK_05790.
- H(+) + ATP + L-cysteine zwitterion + tRNA(Cys) <-> diphosphate(3-) + AMP + L-cysteinyl-tRNA(Cys) in the intracellular. L-Cysteine:tRNA(Cys) ligase (AMP-forming) (EC 6.1.1.16), encoded by RPK_00625.
- ATP + L-glutamate + tRNA(Glu) <-> diphosphate(3-) + AMP + L-glutamyl-tRNA(Glu) in the intracellular. L-glutamate:tRNA(Glu) ligase (AMP-forming) (EC 6.1.1.17, 6.1.1.24), encoded by RPK_03940 or RPK_05280.
- H2O + ATP + L-glutamine zwitterion + L-glutamyl-tRNA(Glu) <-> 2 H(+) + ADP + L-glutamate + Gln-tRNA(Gln) + phosphate in the intracellular. Glu-tRNA(Gln):L-glutamine amido-ligase(ADP-forming) (EC 6.3.5.7), encoded by RPK_01055 or RPK_01060 or RPK_01065.
- H2O + ATP + L-glutamine zwitterion + L-aspartyl-tRNA(Asn) <-> 2 H(+) + ADP + L-glutamate + Asn-tRNA(Asn) + phosphate in the intracellular. Asp-tRNA(Asn):L-glutamine amido-ligase (ADP-forming) (EC 6.3.5.6), encoded by RPK_01055 or RPK_01060 or RPK_01065.
- H(+) + diphosphate(3-) + AMP + L-isoleucyl-tRNA(Ile) <-> L-isoleucine zwitterion + ATP + tRNA(Ile) in the intracellular. L-Isoleucine:tRNA(Ile) ligase (AMP-forming) (EC 6.1.1.5), encoded by RPK_05215.
- H(+) + diphosphate(3-) + AMP + L-histidyl-tRNA(His) <-> L-histidine zwitterion + ATP + tRNA(His) in the intracellular. L-Histidine:tRNA(His) ligase (AMP-forming) (EC 6.1.1.21), encoded by RPK_04135.
- H(+) + diphosphate(3-) + AMP + L-phenylalanyl-tRNA(Phe) <-> ATP + tRNA(Phe) + L-phenylalanine in the intracellular. L-Phenylalanine:tRNA(Ala) ligase (AMP-forming) (EC 6.1.1.20), encoded by RPK_03220 or RPK_03225.
- 2 H(+) + diphosphate(3-) + AMP + Arg-tRNA(Arg) <-> ATP + L-argininium(1+) + tRNA(Arg) in the intracellular. L-Arginine:tRNA(Arg) ligase (AMP-forming) (EC 6.1.1.19), encoded by RPK_00535.
- H(+) + diphosphate(3-) + AMP + glycyl-tRNA(Gly) <-> glycine + ATP + tRNA(Gly) in the intracellular. glycine:tRNA(Gly) ligase (AMP-forming) (EC 6.1.1.14), encoded by RPK_07185 or RPK_07190.
- ATP + L-aspartate(1-) + tRNA(Asp) <-> diphosphate(3-) + AMP + L-aspartyl-tRNA(Asn) in the intracellular. L-Aspartate:tRNA(Asp) ligase (AMP-forming) (EC 6.1.1.12, 6.1.1.23), encoded by RPK_01025.
- H(+) + diphosphate(3-) + AMP + L-seryl-tRNA(Ser) <-> ATP + L-serine + tRNA(Ser) in the intracellular. L-Serine:tRNA(Ser) ligase (AMP-forming) (EC 6.1.1.11), encoded by RPK_06630.
- H(+) + ATP + L-serine + tRNA(Sec) <-> diphosphate(3-) + AMP + L-seryl-tRNA(Sec) in the intracellular. L-serine:tRNASec ligase (AMP-forming) (EC 6.1.1.11), encoded by RPK_06630.
- H(+) + diphosphate(3-) + AMP + L-valyl-tRNA(Val) <-> L-valine zwitterion + ATP + tRNA(Val) in the intracellular. L-Valine:tRNAVal ligase (AMP-forming) (EC 6.1.1.9), encoded by RPK_05825.
- H(+) + diphosphate(3-) + AMP + Ala-tRNA(Ala) <-> ATP + L-alanine zwitterion + tRNA(Ala) in the intracellular. L-Alanine:tRNA(Ala) ligase (AMP-forming) (EC 6.1.1.7), encoded by RPK_07235.
- H(+) + ATP + L-lysinium(1+) + MNXM95609 <-> diphosphate(3-) + AMP + L-lysyl-tRNA(Lys) in the intracellular. L-Lysine:tRNALys ligase (AMP-forming) (EC 6.1.1.6), encoded by RPK_03625.
- H(+) + diphosphate(3-) + AMP + Leu-tRNA(Leu) <-> L-leucine zwitterion + ATP + tRNA(Leu) in the intracellular. L-Leucine:tRNA(Leu) ligase (AMP-forming) (EC 6.1.1.4), encoded by RPK_03195.
- H(+) + diphosphate(3-) + AMP + L-threonyl-tRNA(Thr) <-> L-threonine zwitterion + ATP + tRNA(Thr) in the intracellular. L-Threonine:tRNA(Thr) ligase (AMP-forming) (EC 6.1.1.3), encoded by RPK_01640.
- H(+) + diphosphate(3-) + AMP + L-tryptophyl-tRNA(Trp) <-> ATP + tRNA(Trp) + L-tryptophan zwitterion in the intracellular. L-Tryptophan -tRNA(Trp) ligase (AMP-forming) (EC 6.1.1.2), encoded by RPK_02315.
- H(+) + diphosphate(3-) + AMP + L-tyrosyl-tRNA(Tyr) <-> ATP + L-tyrosine zwitterion + tRNA(Tyr) in the intracellular. L-Tyrosine:tRNA(Tyr) ligase (AMP-forming) (EC 6.1.1.1), encoded by RPK_04510.
- H(+) + diphosphate(3-) + AMP + L-prolyl-tRNA(Pro) <-> L-proline + ATP + tRNA(Pro) in the intracellular. L-proline:tRNA(Pro) ligase (AMP-forming) (EC 6.1.1.15), encoded by RPK_03500.